pyruvate fermentation to acetate VIII in an organism or community that the file does not name
Subsystem of GCF_000154205.1_ASM15420v1_genomic (zimmmermann-kogadeeva-group/GEMsembler), a genome-scale metabolic model of an organism or community that the file does not name. It holds 3 reactions and 1 gene.

reaction | equation | compartment | EC | gene rule | PMID
pyruvate:thiamin diphosphate acetaldehydetransferase (decarboxylating) | Pyruvate + H+ + TPP → CO2 + 2-Hydroxyethyl-ThPP | cytosol | 2.2.1.6, 4.1.3.18 | NZ_DS362242.1_140139_138433 | -
Acetaldehyde:NADP+ oxidoreductase | H2O + NADP + Acetaldehyde → 2 H+ + NADPH + Acetate | cytosol | 1.2.1.4 | - | -
6-Oxohexanoate:NADP oxidoreductase | H2O + NADP + 6-Oxohexanoate ⇌ 2 H+ + NADPH + Adipate | cytosol | 1.2.1.4 | - | -